# Oxidative phosphorylation - Ensifer adhaerens Casida A
KEGG pathway eah00190
Organism: Ensifer adhaerens Casida A (Prokaryotes > Bacteria > Alphaproteobacteria > Ensifer)
Genes are placed on KEGG's reference pathway by orthology. The organism may not use every step.
Class: Metabolism > Energy metabolism

Reactions:
Succinate + Quinone => Fumarate + Hydroquinone. Quinone + Succinate <=> Hydroquinone + Fumarate (R02164, EC 1.3.5.1). Catalysed by succinate dehydrogenase flavoprotein subunit: FA04_16615; succinate dehydrogenase iron-sulfur subunit: FA04_16610; succinate dehydrogenase cytochrome b subunit: FA04_16625; succinate dehydrogenase membrane anchor subunit: FA04_16620.
Ubiquinone + NADH + H+ => Ubiquinol + NAD+. Ubiquinone + NADH + H+ + 4 H+ <=> Ubiquinol + NAD+ + 4 H+ (R11945, EC 7.1.1.2). Catalysed by NADH-quinone oxidoreductase subunit A: FA04_05010, FA04_27720; NADH-quinone oxidoreductase subunit B: FA04_05015, FA04_27725; NADH-quinone oxidoreductase subunit C: FA04_05020, FA04_27730; NADH-quinone oxidoreductase subunit D: FA04_05025, FA04_27735; NADH-quinone oxidoreductase subunit E: FA04_05035, FA04_05045, FA04_27740; NADH-quinone oxidoreductase subunit F: FA04_05040, FA04_27745; NADH-quinone oxidoreductase subunit G: FA04_05050, FA04_27750; NADH-quinone oxidoreductase subunit H: FA04_05055, FA04_27765; NADH-quinone oxidoreductase subunit I: FA04_05060, FA04_27760; NADH-quinone oxidoreductase subunit J: FA04_05065, FA04_27685; NADH-quinone oxidoreductase subunit K: FA04_05070, FA04_27690; NADH-quinone oxidoreductase subunit L: FA04_05075; NADH-quinone oxidoreductase subunit M: FA04_05080, FA04_27710; NADH-quinone oxidoreductase subunit N: FA04_05085, FA04_27715.

Other genes on the map:
FA04_10300: NADH dehydrogenase [K03885; EC 1.6.5.9]
FA04_07890: ubiquinol-cytochrome c reductase iron-sulfur subunit [K00411; EC 7.1.1.8]
FA04_07885: cytochrome B [K00412]
FA04_07880: ribosomal protein P2 [K00413]
FA04_02695: protoheme IX farnesyltransferase [K02257; EC 2.5.1.141]
FA04_23750: cytochrome o ubiquinol oxidase subunit IV [K02300]
FA04_13455: cytochrome C oxidase subunit IV [K02277; EC 7.1.1.9]
FA04_02705: cytochrome B562 [K02276; EC 7.1.1.9]
FA04_13445: cytochrome-c oxidase [K02276; EC 7.1.1.9]
FA04_13450: bb3-type cytochrome oxidase subunit IV [K02276; EC 7.1.1.9]
FA04_02690: cytochrome c oxidase subunit I [K02274; EC 7.1.1.9]
FA04_13440: cytochrome c oxidase subunit I [K02274; EC 7.1.1.9]
FA04_33230: cytochrome c oxidase subunit I [K15408; EC 7.1.1.9]
FA04_02685: cytochrome c oxidase subunit II [K02275; EC 7.1.1.9]
FA04_13435: cytochrome-c oxidase [K02275; EC 7.1.1.9]
FA04_33235: cytochrome c oxidase subunit II [K02275; EC 7.1.1.9]
FA04_02700: cytochrome c oxidase assembly protein [K02258]
FA04_04850: heme A synthase [K02259; EC 1.17.99.9]
FA04_08650: cytochrome c oxidase, cbb3-type subunit I [K00404; EC 7.1.1.9]
FA04_08645: cytochrome c oxidase, cbb3-type subunit II [K00405]
FA04_08640: nitrogen fixation protein FixQ [K00407]
FA04_08635: cytochrome c oxidase, cbb3-type subunit III [K00406]
FA04_23755: cytochrome o ubiquinol oxidase subunit III [K02299]
FA04_23760: cytochrome o ubiquinol oxidase subunit I [K02298; EC 7.1.1.3]
FA04_23765: ubiquinol oxidase subunit II [K02297; EC 7.1.1.3]
FA04_00965: cytochrome D ubiquinol oxidase subunit I [K00425; EC 7.1.1.7]
FA04_00960: cytochrome d ubiquinol oxidase subunit II [K00426; EC 7.1.1.7]
FA04_12300: cytochrome c family protein [K08738]
FA04_13430: cytochrome C [K08738]
FA04_18650: cytochrome C [K08738]
FA04_16480: F0F1 ATP synthase subunit alpha [K02111; EC 7.1.2.2, 7.2.2.1]
FA04_16470: F0F1 ATP synthase subunit beta [K02112; EC 7.1.2.2, 7.2.2.1]
FA04_16475: F0F1 ATP synthase subunit gamma [K02115]
FA04_16485: ATP synthase F1 subunit delta [K02113]
FA04_16465: F0F1 ATP synthase subunit epsilon [K02114]
FA04_02305: F0F1 ATP synthase subunit A [K02108]
FA04_16435: F0F1 ATP synthase subunit A [K02108]
FA04_02315: F0F1 ATP synthase subunit B' [K02109]
FA04_02320: ATP synthase F0 subunit B [K02109]
FA04_02310: ATP F0F1 synthase subunit C [K02110]
FA04_16705: inorganic pyrophosphatase [K01507; EC 3.6.1.1]
FA04_04570: RNA degradosome polyphosphate kinase [K00937; EC 2.7.4.1]
FA04_00700: polyphosphate kinase 2 [K22468; EC 2.7.4.34]
FA04_16130: polyphosphate kinase 2 [K22468; EC 2.7.4.34]
FA04_23115: polyphosphate kinase 2 [K22468; EC 2.7.4.34]

Modules complete in this genome:
Cytochrome c oxidase, cbb3-type (M00156)
NADH:quinone oxidoreductase, prokaryotes (M00144)
Succinate dehydrogenase, prokaryotes (M00149)
Cytochrome bc1 complex respiratory unit (M00151)
Cytochrome c oxidase, prokaryotes (M00155)
Cytochrome o ubiquinol oxidase (M00417)
F-type ATPase, prokaryotes and chloroplasts (M00157)
